Cysteine Metabolism in an organism or community that the file does not name
Subsystem of SRR9206461.asm1 (Gibbons-Lab/2021_microbiome_course_data), a genome-scale metabolic model of an organism or community that the file does not name. It holds 15 reactions and 15 genes.
The model file names no subsystems; reactions are grouped by the subsystem or pathway that their identifiers have in BiGG, VMH, KEGG or MetaCyc, so a group may be only a fragment of its pathway.

1. 3-sulfino-alanine transaminase (irreversible), EC 2.6.1.1
   3-Sulfino-L-alanine + 2-Oxoglutarate + H+ ⇌ 3-Sulfinopyruvate + L-Glutamate  (cytosol)
   Genes: k141_40_24 or k141_59_157
   MetaNetX MNXR94980

2. Adenylyl-sulfate kinase, EC 2.7.1.25
   Adenosine 5'-phosphosulfate + ATP → ADP + H+ + 3'-Phosphoadenylyl sulfate  (cytosol)
   Rhea 24152, 24153; KEGG R00509; MetaNetX MNXR95159

3. Phosphoadenylyl-sulfate reductase (thioredoxin), EC 1.8.4.8
   3'-Phosphoadenylyl sulfate + Reduced thioredoxin → 2 H+ + Adenosine 3',5'-bisphosphate + Sulfite + Oxidized thioredoxin  (cytosol)
   Genes: k141_35_197 or k141_62_36 or k141_68_14
   KEGG R02021; MetaNetX MNXR102376

4. 3',5'-bisphosphate nucleotidase, EC 3.1.3.7, 3.1.3.97
   H2O + Adenosine 3',5'-bisphosphate → AMP + Phosphate  (cytosol)
   Genes: k141_12_34
   Rhea 10040, 10041; KEGG R00188; MetaNetX MNXR96321

5. Sulfite reductase (NADPH2), EC 1.8.1.2
   5 H+ + 3 NADPH + Sulfite → 3 H2O + Hydrogen sulfide + 3 NADP+  (cytosol)
   Genes: k141_12_28
   Rhea 13801, 13802; KEGG R00858; MetaNetX MNXR104650

6. Cysteine synthase, EC 2.5.1.47, 2.5.1.65
   O-Acetyl-L-serine + Hydrogen sulfide → Acetate + L-Cysteine + H+  (cytosol)
   Genes: k141_59_123 or k141_62_126
   Rhea 14829, 14830; KEGG R00897; MetaNetX MNXR97007

7. Cysteine Desulfhydrase, EC 4.4.1.1, 4.4.1.28, 4.4.1.8
   L-Cysteine + H2O → Hydrogen sulfide + Ammonium + Pyruvate  (cytosol)
   Genes: k141_37_434 or k141_40_24 or k141_62_126
   Rhea 24931, 24932; KEGG R00782; MetaNetX MNXR96994

8. Cysteine synthase, EC 2.5.1.47, 2.5.1.65
   O-Acetyl-L-serine + Hydrogen sulfide → Acetate + L-Cysteine + H+  (cytosol)
   Genes: k141_59_123
   Rhea 14829, 14830; KEGG R00897; MetaNetX MNXR97007

9. Cysteine transaminase, EC 2.6.1.1, 2.6.1.3
   2-Oxoglutarate + L-Cysteine → L-Glutamate + Mercaptopyruvate  (cytosol)
   Genes: k141_40_24 or k141_59_157
   Rhea 17441, 17442; KEGG R00895, R00896; MetaNetX MNXR96990

10. Alanyl aminopeptidase (cys-gly), EC 3.4.11.1, 3.4.11.2, 3.4.11.23, 3.4.13.-, 3.4.13.18
   Cys Gly + H2O → L-Cysteine + Glycine  (cytosol)
   Genes: k141_37_110 or k141_38_388 or k141_56_13 or k141_68_8
   Rhea 28783, 28784; KEGG R00899; MetaNetX MNXR95828

11. ASPA2
   3-Sulfino-L-alanine + 2-Oxoglutarate + H+ → 3-Sulfinopyruvate + L-Glutamate  (cytosol)

12. Serine O-acetyltransferase, EC 2.3.1.30
   Acetyl-CoA + L-Serine ⇌ O-Acetyl-L-serine + CoA  (cytosol)
   Genes: k141_35_7
   Rhea 24560, 24561; KEGG R00586; MetaNetX MNXR104275

13. Cysteine synthase  Thiosulfate, EC 2.5.1.47, 2.5.1.49, 4.2.99.8
   O-Acetyl-L-serine + Reduced thioredoxin + Thiosulfate → Acetate + L-Cysteine + H+ + Sulfite + Oxidized thioredoxin  (cytosol)
   Genes: k141_59_123 or k141_62_126
   KEGG R04859; MetaNetX MNXR95636

14. O-acetyl-L-serine sulfhydrylase, EC 2.5.1.47
   O-Acetyl-L-serine + Thiosulfate → Acetate + S-Sulfo-L-cysteine  (cytosol)
   Genes: k141_59_123
   Rhea 30891, 30892; KEGG R03132; MetaNetX MNXR95415

15. S-sulfo-L-cysteine sulfite lyase
   2 Reduced glutathione + S-Sulfo-L-cysteine → L-Cysteine + Oxidized glutathione + H+ + Sulfite  (cytosol)
   MetaNetX MNXR104299

Genes: k141_40_24, k141_59_157, k141_59_123, k141_62_126, k141_37_110, k141_38_388, k141_56_13, k141_68_8, k141_12_34, k141_37_434, k141_35_197, k141_62_36, k141_68_14, k141_35_7, k141_12_28